Path2Models BMID000000141189: Lysine biosynthesis
Organism: Chlamydia trachomatis serovar B (strain Jali20/OT)
12 reactions and 16 genes.
The model assigns no subsystems; reactions are grouped by the KEGG pathway of their KEGG reaction, so a group may be only a fragment of its pathway. Arrows are two-way because the pipeline did not curate directions.

1. ATP:L-aspartate 4-phosphotransferase (MNXR861_i), EC 2.7.2.4
   ATP + L-aspartate(1-) <-> 4-phosphonato-L-aspartic acid(2-) + ADP  (intracellular)
   Genes: JALI_3601 or MetaCyc_GJU4_383_MONOMER or MetaCyc_GJU4_713_MONOMER
   KEGG R00480

2. L-Aspartate-4-semialdehyde:NADP+ oxidoreductase (phosphorylating) (MNXR832_i), EC 1.2.1.11
   H(+) + 4-phosphonato-L-aspartic acid(2-) + NADPH <-> L-aspartate 4-semialdehyde + NADP(+) + phosphate  (intracellular)
   Genes: JALI_3611 or MetaCyc_GJU4_384_MONOMER
   KEGG R02291

3. L-aspartate-4-semialdehyde hydro-lyase [adding pyruvate and cyclizing; (2S,4S)-4-hydroxy-2,3,4,5-tetrahydrodipicolinate-forming] (MNXR61396_i), EC 4.3.3.-, 4.3.3.7
   pyruvate + L-aspartate 4-semialdehyde <-> H(+) + H2O + (4S)-4-hydroxy-2,3,4,5-tetrahydro-(2S)-dipicolinate  (intracellular)
   Genes: JALI_3591 or MetaCyc_GJU4_382_MONOMER
   KEGG R10147

4. L-homoserine:NADP+ oxidoreductase (MNXR3045_i), EC 1.1.1.3
   H(+) + L-aspartate 4-semialdehyde + NADPH <-> L-homoserine zwitterion + NADP(+)  (intracellular)
   Genes: MetaCyc_GJU4_383_MONOMER
   KEGG R01775

5. 2,3,4,5-Tetrahydrodipicolinate:NADP+ oxidoreductase (MNXR1556_i), EC 1.3.1.26
   H(+) + NADPH + (S)-2,3-dihydrodipicolinate <-> (S)-2,3,4,5-tetrahydrodipicolinate(2-) + NADP(+)  (intracellular)
   Genes: JALI_3621
   KEGG R04199

6. LL-2,6-diaminoheptanedioate:2-oxoglutarate aminotransferase (MNXR33992_i), EC 2.6.1.83
   H(+) + H2O + (S)-2,3,4,5-tetrahydrodipicolinate(2-) + L-glutamate <-> 2-oxoglutarate + (2S,6S)-2,6-diaminopimelic acid dizwitterion  (intracellular)
   Genes: JALI_3891 or MetaCyc_GJU4_412_MONOMER
   KEGG R07613

7. LL-2,6-Diaminoheptanedioate 2-epimerase (MNXR1432_i), EC 5.1.1.7
   (2S,6S)-2,6-diaminopimelic acid dizwitterion <-> meso-2,6-diaminopimelic acid dizwitterion  (intracellular)
   Genes: JALI_4311 or MetaCyc_GJU4_456_MONOMER
   KEGG R02735

8. UDP-N-acetylmuramoyl-L-alanyl-D-glutamate:(L)-meso-2,6-diaminoheptanedioate gamma-ligase (ADP-forming) (MNXR5186_i), EC 6.3.2.13
   H(+) + UDP-N-acetylmuramoyl-L-alanyl-D-gamma-glutamyl-meso-2,6-diaminoheptanedioate(4-) + ADP + phosphate <-> ATP + meso-2,6-diaminopimelic acid dizwitterion + UDP-N-acetylmuramoyl-L-alanyl-D-glutamate(4-)  (intracellular)
   Genes: JALI_2641 or MetaCyc_GJU4_283_MONOMER
   KEGG R02788

9. meso-2,6-diaminoheptanedioate carboxy-lyase (L-lysine-forming) (MNXR1430_i), EC 4.1.1.20
   H(+) + meso-2,6-diaminopimelic acid dizwitterion <-> CO(2) + L-lysinium(1+)  (intracellular)
   KEGG R00451

10. 2,3,4,5-Tetrahydrodipicolinate:NAD+ oxidoreductase (MNXR15595_i), EC 1.3.1.26
   H(+) + NADH(2-) + (S)-2,3-dihydrodipicolinate <-> (S)-2,3,4,5-tetrahydrodipicolinate(2-) + NAD(+)  (intracellular)
   Genes: JALI_3621
   KEGG R04198

11. R04336 (MNXR15641_i), EC 3.5.99.-
   H(+) + H2O + (S)-2,3,4,5-tetrahydrodipicolinate(2-) <-> (S)-2-amino-6-oxopimelate  (intracellular)
   KEGG R04336

12. UDP-N-acetylmuramoyl-L-alanyl-D-glutamyl-meso-2,6-diaminoheptanedioate:D-alanyl-D-alanine ligase(ADP-forming) (MNXR5251_i), EC 6.3.2.10, 6.3.2.15
   H(+) + UDP-N-acetylmuramoyl-L-alanyl-D-glutamyl-6-carboxy-L-lysyl-D-alanyl-D-alanine + ADP + phosphate <-> UDP-N-acetylmuramoyl-L-alanyl-D-gamma-glutamyl-meso-2,6-diaminoheptanedioate(4-) + ATP + D-alanyl-D-alanine  (intracellular)
   Genes: JALI_7611 or MetaCyc_GJU4_805_MONOMER
   KEGG R04617